blankName (saracardoso/Metabolic_Models): N-glycan metabolism
Organism: Homo sapiens
84 reactions and 69 genes.

1. MAR07274, EC 2.4.1.258
   dolichyl-phosphate-D-mannose + G00006 => dolichyl-phosphate + G10595 + H+  (endoplasmic reticulum)
   Genes: ALG3

2. MAR07261, EC 2.4.1.256
   dolichyl-phosphate + H2O => dolichol + Pi  (endoplasmic reticulum)
   Genes: ALG10 Closed in the default model.

3. Dolichol Diffusion, Human (Uterus) (MAR00333), EC 3.6.1.43
   dolichol [endoplasmic reticulum] => dolichol [cytosol] Closed in the default model.

4. MAR07263, EC 2.7.1.108
   CTP + dolichol => CDP + dolichyl-phosphate + H+  (cytosol)
   Genes: DOLK Closed in the default model.

5. MAR07264, EC 2.7.8.15
   dolichyl-phosphate + UDP-N-acetylglucosamine => N-acetyl-D-glucosaminyldiphosphodolichol + UMP  (cytosol)
   Genes: DPAGT1

6. MAR07265, EC 2.4.1.141
   N-acetyl-D-glucosaminyldiphosphodolichol + UDP-N-acetylglucosamine => H+ + N,N-chitobiosyldiphosphodolichol + UDP  (cytosol)
   Genes: ALG13 or ALG14

7. MAR07266, EC 2.4.1.142
   GDP-mannose + N,N-chitobiosyldiphosphodolichol => beta-D-mannosyldiacetylchitobiosyldiphosphodolichol + GDP + H+  (cytosol)
   Genes: ALG1

8. MAR07267, EC 2.4.1.132
   beta-D-mannosyldiacetylchitobiosyldiphosphodolichol + GDP-mannose => alpha-D-mannosyl-beta-D-mannosyl-diacetylchitobiosyldiphosphodolichol + GDP + H+  (cytosol)
   Genes: ALG2

9. MAR07268, EC 2.4.1.257
   alpha-D-mannosyl-beta-D-mannosyl-diacetylchitobiosyldiphosphodolichol + GDP-mannose => G00005 + GDP + H+  (cytosol)
   Genes: ALG2

10. MAR07269, EC 2.4.1.131
   G00005 + GDP-mannose => G10526 + GDP + H+  (cytosol)
   Genes: ALG11

11. MAR07270, EC 2.4.1.131
   G10526 + GDP-mannose => G00006 + GDP + H+  (cytosol)
   Genes: ALG11

12. MAR07271, EC 2.4.1.83
   dolichyl-phosphate + GDP-mannose => dolichyl-phosphate-D-mannose + GDP  (cytosol)
   Genes: (DPM1 and DPM2 and DPM3) or ALG12

13. UDPglucose:Dolichyl-Phosphate Beta-D-Glucosyltransferase (Liver) (MAR01818), EC 2.4.1.117
   dolichyl-phosphate + UDP-glucose => UDP + dolichyl-D-glucosyl-phosphate  (cytosol)
   Genes: ALG5
   Evidence: PMID 8280060

14. Dolichyl Beta-D-Glucosyl Phosphate Flippase (Liver) (MAR00316)
   dolichyl-D-glucosyl-phosphate [cytosol] => dolichyl-D-glucosyl-phosphate [endoplasmic reticulum]
   Evidence: PMID 12137737

15. MAR07279, EC 2.4.1.267
   dolichyl-D-glucosyl-phosphate + G00007 => dolichyl-phosphate + G10598 + H+  (endoplasmic reticulum)
   Genes: ALG6

16. MAR07278, EC 2.4.1.117
   dolichyl-phosphate + UDP-glucose => dolichyl-D-glucosyl-phosphate + UDP  (endoplasmic reticulum)
   Genes: ALG5

17. MAR07280, EC 2.4.1.265
   dolichyl-D-glucosyl-phosphate + G10598 => dolichyl-phosphate + G10599 + H+  (endoplasmic reticulum)
   Genes: ALG8

18. MAR07281, EC 2.4.1.256
   dolichyl-D-glucosyl-phosphate + G10599 => (Glc)3 (GlcNAc)2 (Man)9 (PP-Dol)1 + dolichyl-phosphate + H+  (endoplasmic reticulum)
   Genes: ALG10 or ALG10B or ALG8

19. MAR07285, EC 2.4.99.18
   (Glc)3 (GlcNAc)2 (Man)9 (PP-Dol)1 + [protein]-L-asparagine => (alpha-D-Glucosyl)3-(alpha-D-mannosyl)8-beta-D-mannosyl-diacetylchitobiosyl-L-asparagine (protein) + dolichyl-diphosphate + H+  (endoplasmic reticulum)
   Genes: (RPN2 and DAD1 and STT3A and RPN1 and DDOST) or (TUSC3 and RPN2 and DAD1 and STT3B and RPN1 and DDOST)

20. MAR07286, EC 3.2.1.106
   (alpha-D-Glucosyl)3-(alpha-D-mannosyl)8-beta-D-mannosyl-diacetylchitobiosyl-L-asparagine (protein) + H2O => (alpha-D-Glucosyl)2-(alpha-D-mannosyl)8-beta-D-mannosyl-diacetylchitobiosyl-L-asparagine (protein) + glucose  (endoplasmic reticulum)
   Genes: MOGS

21. MAR07287, EC 3.2.1.84
   (alpha-D-Glucosyl)2-(alpha-D-mannosyl)8-beta-D-mannosyl-diacetylchitobiosyl-L-asparagine (protein) + H2O => (alpha-D-Glucosyl)-(alpha-D-mannosyl)8-beta-D-mannosyl-diacetylchitobiosyl-L-asparagine (protein) + glucose  (endoplasmic reticulum)
   Genes: GANAB

22. MAR07288
   (alpha-D-Glucosyl)-(alpha-D-mannosyl)8-beta-D-mannosyl-diacetylchitobiosyl-L-asparagine (protein) + H2O => glucosyl-(alpha-D-mannosyl)7-beta-D-mannosyl-diacetylchitobiosyl-L-asparagine, isoform C (protein) + mannose  (endoplasmic reticulum)

23. MAR07291, EC 3.2.1.113
   glucosyl-(alpha-D-mannosyl)7-beta-D-mannosyl-diacetylchitobiosyl-L-asparagine, isoform C (protein) + H2O => glucosyl-(alpha-D-mannosyl)6-beta-D-mannosyl-diacetylchitobiosyl-L-asparagine (protein) + mannose  (endoplasmic reticulum)
   Genes: MAN1A1 or MAN1C1 or MAN1B1 or MAN1A2

24. MAR07289, EC 3.2.1.113
   (alpha-D-Glucosyl)-(alpha-D-mannosyl)8-beta-D-mannosyl-diacetylchitobiosyl-L-asparagine (protein) + H2O => glucosyl-(alpha-D-mannosyl)7-beta-D-mannosyl-diacetylchitobiosyl-L-asparagine, isoform B (protein) + mannose  (endoplasmic reticulum)
   Genes: MAN1A1 or MAN1C1 or MAN1B1 or MAN1A2 Closed in the default model.

25. MAR07292
   glucosyl-(alpha-D-mannosyl)7-beta-D-mannosyl-diacetylchitobiosyl-L-asparagine, isoform B (protein) + H2O => glucosyl-(alpha-D-mannosyl)6-beta-D-mannosyl-diacetylchitobiosyl-L-asparagine (protein) + mannose  (endoplasmic reticulum) Closed in the default model.

26. MAR07290
   (alpha-D-Glucosyl)-(alpha-D-mannosyl)8-beta-D-mannosyl-diacetylchitobiosyl-L-asparagine (protein) + H2O => (alpha-D-mannosyl)8-beta-D-mannosyl-diacetylchitobiosyl-L-asparagine (protein) + glucose  (endoplasmic reticulum) Closed in the default model.

27. MAR07293, EC 3.2.1.113
   (alpha-D-mannosyl)8-beta-D-mannosyl-diacetylchitobiosyl-L-asparagine (protein) + H2O => (alpha-D-mannosyl)7-beta-D-mannosyl-diacetylchitobiosyl-L-asparagine, isoform B (protein) + mannose  (endoplasmic reticulum)
   Genes: MAN1A1 or MAN1C1 or MAN1B1 or MAN1A2 Closed in the default model.

28. MAR08691
   dolichyl-diphosphate + H2O => dolichyl-phosphate + H+ + Pi  (endoplasmic reticulum)
   Genes: DOLPP1

29. MAR08692
   dolichyl-D-glucosyl-phosphate + H2O => dolichyl-phosphate + glucose + H+  (endoplasmic reticulum) Closed in the default model.

30. MAR07275, EC 2.4.1.259
   dolichyl-phosphate-D-mannose + G10595 => dolichyl-phosphate + G10596 + H+  (endoplasmic reticulum)
   Genes: (DPM1 and DPM2 and DPM3) or ALG9

31. MAR07276, EC 2.4.1.260
   dolichyl-phosphate-D-mannose + G10596 => dolichyl-phosphate + G10597 + H+  (endoplasmic reticulum)
   Genes: ALG12 or ALG3

32. MAR07277, EC 2.4.1.261
   dolichyl-phosphate-D-mannose + G10597 => dolichyl-phosphate + G00007 + H+  (endoplasmic reticulum)
   Genes: ALG9

33. MAR07301
   (alpha-D-Glucosyl)3-(alpha-D-mannosyl)8-beta-D-mannosyl-diacetylchitobiosyl-L-asparagine (protein) + 4 H2O => (alpha-D-mannosyl)7-beta-D-mannosyl-diacetylchitobiosyl-L-asparagine, isoform A (protein) + 3 glucose + mannose  (Golgi apparatus) Closed in the default model.

34. MAR07310, EC 3.2.1.113
   (alpha-D-mannosyl)7-beta-D-mannosyl-diacetylchitobiosyl-L-asparagine, isoform A (protein) + H2O => (alpha-D-mannosyl)6-beta-D-mannosyl-diacetylchitobiosyl-L-asparagine (protein) (A) + mannose  (Golgi apparatus)
   Genes: MAN1A1 or MAN1C1 or MAN1B1 or MAN1A2 Closed in the default model.

35. MAR07315, EC 3.2.1.113
   (alpha-D-mannosyl)6-beta-D-mannosyl-diacetylchitobiosyl-L-asparagine (protein) (A) + H2O => (alpha-D-mannosyl)5-beta-D-mannosyl-diacetylchitobiosyl-L-asparagine (protein) (C) + mannose  (Golgi apparatus)
   Genes: MAN1A1 or MAN1C1 or MAN1B1 or MAN1A2 Closed in the default model.

36. MAR07320, EC 3.2.1.113
   (alpha-D-mannosyl)5-beta-D-mannosyl-diacetylchitobiosyl-L-asparagine (protein) (C) + H2O => (alpha-D-mannosyl)4-beta-D-mannosyl-diacetylchitobiosyl-L-asparagine (protein) + mannose  (Golgi apparatus)
   Genes: MAN1A1 or MAN1C1 or MAN1B1 or MAN1A2 Closed in the default model.

37. MAR07323, EC 2.4.1.101
   (alpha-D-mannosyl)4-beta-D-mannosyl-diacetylchitobiosyl-L-asparagine (protein) + UDP-N-acetylglucosamine => H+ + nm4masn + UDP  (Golgi apparatus)
   Genes: MGAT1

38. MAR07324, EC 3.2.1.114
   2 H2O + nm4masn => 2 mannose + nm2masn  (Golgi apparatus)
   Genes: MAN2A1 or MAN2A2

39. MAR07325, EC 2.4.1.143
   nm2masn + UDP-N-acetylglucosamine => H+ + n2m2masn + UDP  (Golgi apparatus)
   Genes: MGAT2

40. MAR07326, EC 2.4.1.144
   n2m2masn + UDP-N-acetylglucosamine => H+ + n2m2nmasn + UDP  (Golgi apparatus)
   Genes: MGAT3

41. MAR07327, EC 2.4.1.145
   n2m2masn + UDP-N-acetylglucosamine => G00020 + H+ + UDP  (Golgi apparatus)
   Genes: MGAT4A or MGAT4B or MGAT4C Closed in the default model.

42. MAR07328, EC 2.4.1.155
   G00020 + UDP-N-acetylglucosamine => G00021 + H+ + UDP  (Golgi apparatus)
   Genes: MGAT5 Closed in the default model.

43. MAR07329, EC 2.4.1.201
   G00021 + UDP-N-acetylglucosamine => G00022 + H+ + UDP  (Golgi apparatus)
   Genes: MGAT4C
   Evidence: PMID 10570912 Closed in the default model.

44. MAR07332, EC 2.4.1.68
   GDP-L-fucose + n2m2masn => fn2m2masn + GDP + H+  (Golgi apparatus)
   Genes: FUT8 Closed in the default model.

45. MAR07333, EC 2.4.1.38
   fn2m2masn + 2 UDP-galactose => 2 H+ + l2fn2m2masn + 2 UDP  (Golgi apparatus)
   Genes: B4GALT1 or B4GALT2 or B4GALT5 or B4GALT3 Closed in the default model.

46. MAR07334, EC 2.4.99.1
   2 CMP-N-acetylneuraminate + l2fn2m2masn => 2 CMP + 2 H+ + PA6  (Golgi apparatus)
   Genes: ST6GAL1 or ST6GAL2 Closed in the default model.

47. MAR08693, EC 2.4.1.145
   n2m2masn + UDP-N-acetylglucosamine => H+ + n3m2masn + UDP  (Golgi apparatus)
   Genes: MGAT4A or MGAT4B or MGAT4C Closed in the default model.

48. MAR08694, EC 2.4.1.155
   n3m2masn + UDP-N-acetylglucosamine => H+ + n4m2masn + UDP  (Golgi apparatus)
   Genes: MGAT5 Closed in the default model.

49. MAR08695
   n4m2masn + UDP-N-acetylglucosamine => H+ + n5m2masn + UDP  (Golgi apparatus) Closed in the default model.

50. MAR07313, EC 3.2.1.113
   (alpha-D-mannosyl)7-beta-D-mannosyl-diacetylchitobiosyl-L-asparagine, isoform A (protein) + H2O => (alpha-D-mannosyl)6-beta-D-mannosyl-diacetylchitobiosyl-L-asparagine (protein) (C) + mannose  (Golgi apparatus)
   Genes: MAN1A1 or MAN1C1 or MAN1B1 or MAN1A2 Closed in the default model.

51. MAR07319, EC 3.2.1.113
   (alpha-D-mannosyl)6-beta-D-mannosyl-diacetylchitobiosyl-L-asparagine (protein) (C) + H2O => (alpha-D-mannosyl)5-beta-D-mannosyl-diacetylchitobiosyl-L-asparagine (protein) (C) + mannose  (Golgi apparatus)
   Genes: MAN1A1 or MAN1C1 or MAN1B1 or MAN1A2 Closed in the default model.

52. MAR07302
   (alpha-D-Glucosyl)2-(alpha-D-mannosyl)8-beta-D-mannosyl-diacetylchitobiosyl-L-asparagine (protein) + 3 H2O => (alpha-D-mannosyl)7-beta-D-mannosyl-diacetylchitobiosyl-L-asparagine, isoform A (protein) + 2 glucose + mannose  (Golgi apparatus) Closed in the default model.

53. MAR07303
   (alpha-D-Glucosyl)-(alpha-D-mannosyl)8-beta-D-mannosyl-diacetylchitobiosyl-L-asparagine (protein) + 2 H2O => (alpha-D-mannosyl)7-beta-D-mannosyl-diacetylchitobiosyl-L-asparagine, isoform A (protein) + glucose + mannose  (Golgi apparatus) Closed in the default model.

54. MAR07304
   glucosyl-(alpha-D-mannosyl)7-beta-D-mannosyl-diacetylchitobiosyl-L-asparagine, isoform C (protein) + 2 H2O => (alpha-D-mannosyl)6-beta-D-mannosyl-diacetylchitobiosyl-L-asparagine (protein) (C) + glucose + mannose  (Golgi apparatus) Closed in the default model.

55. MAR07305
   glucosyl-(alpha-D-mannosyl)7-beta-D-mannosyl-diacetylchitobiosyl-L-asparagine, isoform B (protein) + 2 H2O => (alpha-D-mannosyl)6-beta-D-mannosyl-diacetylchitobiosyl-L-asparagine (protein) (B2) + glucose + mannose  (Golgi apparatus) Closed in the default model.

56. MAR07317, EC 3.2.1.113
   (alpha-D-mannosyl)6-beta-D-mannosyl-diacetylchitobiosyl-L-asparagine (protein) (B2) + H2O => (alpha-D-mannosyl)5-beta-D-mannosyl-diacetylchitobiosyl-L-asparagine (protein) (B1) + mannose  (Golgi apparatus)
   Genes: MAN1A1 or MAN1C1 or MAN1B1 or MAN1A2 Closed in the default model.

57. MAR07321, EC 3.2.1.113
   (alpha-D-mannosyl)5-beta-D-mannosyl-diacetylchitobiosyl-L-asparagine (protein) (B1) + H2O => (alpha-D-mannosyl)4-beta-D-mannosyl-diacetylchitobiosyl-L-asparagine (protein) + mannose  (Golgi apparatus)
   Genes: MAN1A1 or MAN1C1 or MAN1B1 or MAN1A2

58. MAR07318, EC 3.2.1.113
   (alpha-D-mannosyl)6-beta-D-mannosyl-diacetylchitobiosyl-L-asparagine (protein) (B2) + H2O => (alpha-D-mannosyl)5-beta-D-mannosyl-diacetylchitobiosyl-L-asparagine (protein) (B2) + mannose  (Golgi apparatus)
   Genes: MAN1A1 or MAN1C1 or MAN1B1 or MAN1A2 Closed in the default model.

59. MAR07322, EC 3.2.1.113
   (alpha-D-mannosyl)5-beta-D-mannosyl-diacetylchitobiosyl-L-asparagine (protein) (B2) + H2O => (alpha-D-mannosyl)4-beta-D-mannosyl-diacetylchitobiosyl-L-asparagine (protein) + mannose  (Golgi apparatus)
   Genes: MAN1A1 or MAN1C1 or MAN1B1 or MAN1A2 Closed in the default model.

60. MAR07306
   glucosyl-(alpha-D-mannosyl)6-beta-D-mannosyl-diacetylchitobiosyl-L-asparagine (protein) + 2 H2O => (alpha-D-mannosyl)5-beta-D-mannosyl-diacetylchitobiosyl-L-asparagine (protein) (B1) + glucose + mannose  (Golgi apparatus)

61. MAR07308, EC 3.2.1.113
   (alpha-D-mannosyl)8-beta-D-mannosyl-diacetylchitobiosyl-L-asparagine (protein) + H2O => (alpha-D-mannosyl)7-beta-D-mannosyl-diacetylchitobiosyl-L-asparagine, isoform A (protein) + mannose  (Golgi apparatus)
   Genes: MAN1A1 or MAN1C1 or MAN1B1 or MAN1A2 Closed in the default model.

62. MAR07309, EC 3.2.1.113
   (alpha-D-mannosyl)8-beta-D-mannosyl-diacetylchitobiosyl-L-asparagine (protein) + H2O => (alpha-D-mannosyl)7-beta-D-mannosyl-diacetylchitobiosyl-L-asparagine, isoform C (protein) + mannose  (Golgi apparatus)
   Genes: MAN1A1 or MAN1C1 or MAN1B1 or MAN1A2 Closed in the default model.

63. MAR07314, EC 3.2.1.113
   (alpha-D-mannosyl)7-beta-D-mannosyl-diacetylchitobiosyl-L-asparagine, isoform C (protein) + H2O => (alpha-D-mannosyl)6-beta-D-mannosyl-diacetylchitobiosyl-L-asparagine (protein) (C) + mannose  (Golgi apparatus)
   Genes: MAN1A1 or MAN1C1 or MAN1B1 or MAN1A2 Closed in the default model.

64. MAR07311, EC 3.2.1.113
   (alpha-D-mannosyl)7-beta-D-mannosyl-diacetylchitobiosyl-L-asparagine, isoform B (protein) + H2O => (alpha-D-mannosyl)6-beta-D-mannosyl-diacetylchitobiosyl-L-asparagine (protein) (B1) + mannose  (Golgi apparatus)
   Genes: MAN1A1 or MAN1C1 or MAN1B1 or MAN1A2 Closed in the default model.

65. MAR07316, EC 3.2.1.113
   (alpha-D-mannosyl)6-beta-D-mannosyl-diacetylchitobiosyl-L-asparagine (protein) (B1) + H2O => (alpha-D-mannosyl)5-beta-D-mannosyl-diacetylchitobiosyl-L-asparagine (protein) (B1) + mannose  (Golgi apparatus)
   Genes: MAN1A1 or MAN1C1 or MAN1B1 or MAN1A2 Closed in the default model.

66. MAR07312, EC 3.2.1.113
   (alpha-D-mannosyl)7-beta-D-mannosyl-diacetylchitobiosyl-L-asparagine, isoform B (protein) + H2O => (alpha-D-mannosyl)6-beta-D-mannosyl-diacetylchitobiosyl-L-asparagine (protein) (B2) + mannose  (Golgi apparatus)
   Genes: MAN1A1 or MAN1C1 or MAN1B1 or MAN1A2 Closed in the default model.

67. MAR07580, EC 3.2.1.51
   H2O + PA6 => 6-deoxy-L-galactose + de-Fuc form of PA6  (extracellular)
   Genes: FUCA2 or FUCA1 Closed in the default model.

68. MAR07582, EC 3.2.1.51
   H2O + PA6 => 6-deoxy-L-galactose + de-Fuc form of PA6  (lysosome)
   Genes: FUCA2 or FUCA1 Closed in the default model.

69. MAR07574, EC 3.5.1.26
   de-Fuc form of PA6 + H2O => [protein]-L-asparagine + de-Fuc form of PA6 (wo peptide linkage)  (lysosome)
   Genes: AGA

70. MAR07575, EC 3.2.1.96
   de-Fuc form of PA6 (wo peptide linkage) + H2O => de-Fuc, GlcNAc removed PA6 (wo peptide linkage) + N-acetylglucosamine  (lysosome)
   Genes: ENGASE

71. MAR07576, EC 3.4.16.5, 3.2.1.18, 3.2.1.23
   de-Fuc, GlcNAc removed PA6 (wo peptide linkage) + 2 H2O => l2n2m2mn + 2 N-acetylneuraminate  (lysosome)
   Genes: CTSA or NEU2 or NEU3 or GLB1 or NEU4 or NEU1

72. MAR07577, EC 3.1.6.4, 3.2.1.18, 3.2.1.23, 3.4.16.5
   2 H2O + l2n2m2mn => 2 galactose + n2m2mn  (lysosome)
   Genes: CTSA and GALNS and GLB1 and NEU1

73. MAR07578, EC 3.2.1.52
   2 H2O + n2m2mn => (alpha-D-mannosyl)2-beta-D-mannosyl-N-acetylglucosamine + 2 N-acetylglucosamine  (lysosome)
   Genes: HEXB or HEXD or HEXA

74. MAR07428, EC 3.2.1.24
   (alpha-D-mannosyl)2-beta-D-mannosyl-N-acetylglucosamine + 2 H2O => beta-1,4-mannose-N-acetylglucosamine + 2 mannose  (lysosome)
   Genes: MAN2B2 or MAN2B1 or MAN2C1

75. MAR07429, EC 3.2.1.25
   beta-1,4-mannose-N-acetylglucosamine + H2O => mannose + N-acetylglucosamine  (lysosome)
   Genes: MANBA

76. MAR07585, EC 3.5.1.26
   H2O + n2m2nmasn => [protein]-L-asparagine + n2m2nm  (lysosome)
   Genes: AGA

77. MAR07586
   H2O + n2m2nm => n2m2nmn + N-acetylglucosamine  (lysosome)
   Genes: ENGASE

78. MAR07587, EC 3.2.1.52
   3 H2O + n2m2nmn => (alpha-D-mannosyl)2-beta-D-mannosyl-N-acetylglucosamine + 3 N-acetylglucosamine  (lysosome)
   Genes: HEXB or HEXD or HEXA

79. MAR01532, EC 2.5.1.10
   PPi + trans,trans,cis-geranyl-geranyl-pp <=> dimethylallyl-PP + farnesyl-PP  (cytosol)
   Genes: GGPS1 or FDPS
   Evidence: PMID 9741684, 9054372

80. Farnesyltranstransferase (Trans, Trans, Cis-Geranylgeranyl Diphosphate-Generating) (MAR11409), EC 6.3.2.17
   farnesyl-PP + isopentenyl-pPP => PPi + trans,trans,cis-geranyl-geranyl-pp  (cytosol) Closed in the default model.

81. MAR07254, EC 2.5.1.87
   16 isopentenyl-pPP + trans,trans,cis-geranyl-geranyl-pp => dehydrodolichol-diphosphate + 16 PPi  (cytosol)
   Genes: DHDDS

82. MAR07258
   dehydrodolichol-diphosphate + H2O => dehydrodolichol-phosphate + H+ + Pi  (cytosol)

83. MAR07259
   dehydrodolichol-phosphate + H2O => dehydrodolichol + Pi  (cytosol)

84. MAR07260
   dehydrodolichol + H+ + NADPH => dolichol + NADP+  (cytosol)

Genes: GGPS1, FDPS, DHDDS, ALG10, DOLK, DPAGT1, ALG13, ALG14, ALG1, ALG2, ALG11, DPM1, DPM2, DPM3, ALG12, ALG3, ALG9, ALG5, ALG6, ALG8, ALG10B, RPN2, DAD1, STT3A, RPN1, DDOST, TUSC3, STT3B, MOGS, GANAB, MAN1A1, MAN1C1, MAN1B1, MAN1A2, MGAT1, MAN2A1, MAN2A2, MGAT2, MGAT3, MGAT4A, MGAT4B, MGAT4C, MGAT5, FUT8, B4GALT1, B4GALT2, B4GALT5, B4GALT3, ST6GAL1, ST6GAL2, MAN2B2, MAN2B1, MAN2C1, MANBA, AGA, ENGASE, CTSA, NEU2, NEU3, GLB1, NEU4, NEU1, GALNS, HEXB, HEXD, HEXA, FUCA2, FUCA1, DOLPP1